One subsystem of Chlamydomonas_reinhardtii_SEED_model (Fxe/biomodels), a genome-scale metabolic model of Chlamydomonas reinhardtii: 16 reactions and 30 genes.
The model file names no subsystems; reactions are grouped by the subsystem or pathway that their identifiers have in BiGG, VMH, KEGG or MetaCyc, so a group may be only a fragment of its pathway.

1. (S)-malate:NAD+ oxidoreductase, EC 1.1.1.299, 1.1.1.37
   NAD + L-Malate <-> NADH + Oxaloacetate + H+  (cytosol_0)
   Genes: Cre12.g483950.t1.2 or Cre10.g423250.t1.2_CDS or Cre02.g145800.t1.2_CDS or Cre02.g145800.t1.2 or Cre12.g483950.t1.2_CDS or Cre10.g423250.t1.2 or Cre03.g194850.t1.2 or Cre09.g410700.t1.2_CDS or Cre09.g410700.t1.2 or Cre03.g194850.t1.2_CDS

2. acetyl CoA oxaloacetate C acetyltransferase pro S carboxymethyl forming ADP phosphorylating, EC 2.3.3.8
   ATP + CoA + Citrate <-> ADP + Phosphate + Acetyl-CoA + Oxaloacetate  (cytosol_0)
   Genes: (Cre05.g241850.t1.2_CDS or Cre05.g241850.t1.2) or (Cre02.g088600.t1.2_CDS or Cre02.g088600.t1.2)

3. (S)-malate:NAD+ oxidoreductase, EC 1.1.1.299, 1.1.1.37
   NAD + L-Malate <-> NADH + Oxaloacetate + H+  (stroma_0)
   Genes: Cre10.g423250.t1.2 or Cre09.g410700.t1.2 or Cre09.g410700.t1.2_CDS or Cre03.g194850.t1.2 or Cre03.g194850.t1.2_CDS or Cre12.g483950.t1.2 or Cre02.g145800.t1.2_CDS or Cre02.g145800.t1.2 or Cre10.g423250.t1.2_CDS or Cre12.g483950.t1.2_CDS

4. (S)-malate:NAD+ oxidoreductase, EC 1.1.1.299, 1.1.1.37
   NAD + L-Malate <-> NADH + Oxaloacetate + H+  (mitochondria_0)
   Genes: Cre02.g145800.t1.2 or Cre02.g145800.t1.2_CDS or Cre10.g423250.t1.2_CDS or Cre12.g483950.t1.2 or Cre12.g483950.t1.2_CDS or Cre10.g423250.t1.2 or Cre03.g194850.t1.2_CDS or Cre09.g410700.t1.2 or Cre09.g410700.t1.2_CDS or Cre03.g194850.t1.2

5. citrate condensing enzyme m0, EC 2.3.3.1, 2.3.3.16, 2.3.3.3
   H2O + Acetyl-CoA + Oxaloacetate -> CoA + H+ + Citrate  (mitochondria_0)
   Genes: Cre03.g149100.t1.2_CDS or Cre12.g514750.t1.2_CDS or Cre03.g149100.t1.2 or Cre12.g514750.t1.2

6. citrate hydro lyase cis aconitate forming m0, EC 4.2.1.3, 4.2.1.4
   Citrate <-> H2O + cis-Aconitate  (mitochondria_0)
   Genes: Cre01.g042750.t1.2 or Cre01.g042750.t1.2_CDS

7. isocitrate hydro lyase cis aconitate forming m0, EC 4.2.1.3
   D-threo-Isocitric acid <-> H2O + cis-Aconitate  (mitochondria_0)
   Genes: Cre01.g042750.t1.2_CDS or Cre01.g042750.t1.2

8. (S)-malate:NAD+ oxidoreductase, EC 1.1.1.299, 1.1.1.37
   NAD + L-Malate <-> NADH + Oxaloacetate + H+  (peroxisome_0)
   Genes: Cre12.g483950.t1.2_CDS or Cre12.g483950.t1.2 or Cre10.g423250.t1.2_CDS or Cre02.g145800.t1.2 or Cre02.g145800.t1.2_CDS or Cre03.g194850.t1.2 or Cre09.g410700.t1.2 or Cre09.g410700.t1.2_CDS or Cre03.g194850.t1.2_CDS or Cre10.g423250.t1.2

9. citrate condensing enzyme x0, EC 2.3.3.1, 2.3.3.16, 2.3.3.3
   H2O + Acetyl-CoA + Oxaloacetate -> CoA + H+ + Citrate  (peroxisome_0)
   Genes: Cre12.g514750.t1.2_CDS or Cre03.g149100.t1.2_CDS or Cre12.g514750.t1.2 or Cre03.g149100.t1.2

10. Succinate:CoA ligase (ADP-forming), EC 6.2.1.5
   ATP + CoA + Succinate <-> ADP + Phosphate + Succinyl-CoA  (mitochondria_0)
   Genes: (Cre03.g193850.t1.2_CDS or Cre03.g193850.t1.2) or (Cre17.g703700.t1.1 or Cre17.g703700.t1.1_CDS)

11. S malate hydro lyase fumarate forming m0, EC 4.2.1.2
   L-Malate <-> H2O + Fumarate  (mitochondria_0)
   Genes: Cre01.g020223.t1.1_CDS or Cre01.g020223.t1.1

12. citrate hydro lyase cis aconitate forming, EC 4.2.1.3, 4.2.1.4
   Citrate <-> H2O + cis-Aconitate  (cytosol_0)
   Genes: Cre01.g042750.t1.2 or Cre01.g042750.t1.2_CDS

13. isocitrate hydro lyase cis aconitate forming, EC 4.2.1.3
   D-threo-Isocitric acid <-> H2O + cis-Aconitate  (cytosol_0)
   Genes: Cre01.g042750.t1.2_CDS or Cre01.g042750.t1.2

14. citrate hydro lyase cis aconitate forming d0, EC 4.2.1.3, 4.2.1.4
   Citrate <-> H2O + cis-Aconitate  (stroma_0)
   Genes: Cre01.g042750.t1.2 or Cre01.g042750.t1.2_CDS

15. isocitrate hydro lyase cis aconitate forming d0, EC 4.2.1.3
   D-threo-Isocitric acid <-> H2O + cis-Aconitate  (stroma_0)
   Genes: Cre01.g042750.t1.2 or Cre01.g042750.t1.2_CDS

16. Isocitrate NAD plus oxidoreductase decarboxylating m0, EC 1.1.1.286, 1.1.1.41
   NAD + D-threo-Isocitric acid -> NADH + CO2 + 2-Oxoglutarate  (mitochondria_0)
   Genes: Cre17.g728800.t1.2 or Cre02.g143250.t1.2_CDS or Cre02.g143250.t1.2 or Cre17.g728800.t1.2_CDS

Subsystem: Citrate cycle (TCA cycle)